SRR9222331.asm1 (Gibbons-Lab/2021_microbiome_course_data): Nucleotides and nucleic acids
Organism: an organism or community that the file does not name
13 reactions and 9 genes.
The model file names no subsystems; reactions are grouped by the subsystem or pathway that their identifiers have in BiGG, VMH, KEGG or MetaCyc, so a group may be only a fragment of its pathway.

1. 3  nucleotidase  3  UMP (3NUCLE2), EC 3.1.3.6
   3 UMP + H2O ⇌ Phosphate + Uridine  (cytosol)
   Genes: k79_10_11 or k79_75_11

2. 3  nucleotidase  3  cMP (3NUCLE3), EC 3.1.3.6
   3 CMP + H2O ⇌ Cytidine + Phosphate  (cytosol)
   Genes: k79_10_11 or k79_75_11

3. 3  nucleotidase  guanosine 3  phosphate (3NUCLE4), EC 3.1.3.6
   Guanosine 3 phosphate + H2O ⇌ Guanosine + Phosphate  (cytosol)
   Genes: k79_10_11 or k79_75_11

4. Deoxycytidine kinase (ADADir), EC 2.7.1.145, 2.7.1.213, 2.7.1.74
   ATP + Deoxycytidine → ADP + DCMP + H+  (cytosol)
   Genes: k79_34_5 or k79_7_66

5. Deoxyinosine kinase (DINSK)
   ATP + Deoxyinosine → ADP + DIMP C10H12N4O7P + H+  (cytosol)
   Genes: k79_27_18 or k79_34_6

6. NAD kinase  GTP (NADK1), EC 2.7.1.23
   GTP + Nicotinamide adenine dinucleotide → GDP + H+ + Nicotinamide adenine dinucleotide phosphate  (cytosol)
   Genes: k79_14_2

7. NAD kinase  dATP (NADK2), EC 2.7.1.23
   DATP + Nicotinamide adenine dinucleotide → DADP + H+ + Nicotinamide adenine dinucleotide phosphate  (cytosol)
   Genes: k79_14_2

8. NAD kinase  dGTP (NADK3), EC 2.7.1.23
   DGTP + Nicotinamide adenine dinucleotide → DGDP + H+ + Nicotinamide adenine dinucleotide phosphate  (cytosol)
   Genes: k79_14_2

9. NAD kinase  dCTP (NADK4), EC 2.7.1.23
   DCTP + Nicotinamide adenine dinucleotide → DCDP + H+ + Nicotinamide adenine dinucleotide phosphate  (cytosol)
   Genes: k79_14_2

10. NAD kinase  dTTP (NADK5), EC 2.7.1.23
   DTTP + Nicotinamide adenine dinucleotide → DTDP + H+ + Nicotinamide adenine dinucleotide phosphate  (cytosol)
   Genes: k79_14_2

11. Phosphoribosylformylglycinamidine synthase (PRFGS_1), EC 6.3.5.3
   ATP + N2-Formyl-N1-(5-phospho-D-ribosyl)glycinamide + L-Glutamine + H2O → ADP + 2-(Formamido)-N1-(5-phospho-D-ribosyl)acetamidine + L-Glutamate + 2 H+ + Phosphate  (cytosol)
   Genes: k79_129_78

12. Phosphoribosylaminoimidazole synthetase (PRAIS_1), EC 6.3.3.1
   ATP + 2-(Formamido)-N1-(5-phospho-D-ribosyl)acetamidine → ADP + 5-amino-1-(5-phospho-D-ribosyl)imidazole + H+ + Phosphate  (cytosol)
   Genes: k79_129_81

13. Uricase (URIC), EC 1.7.3.3
   2 H2O + O2 + Urate → Allantoin + CO2 + Hydrogen peroxide  (cytosol)